A KEGG organism pathway
Organism: Streptomyces sp. VB1 (Prokaryotes > Bacteria > Actinomycetota > Streptomyces)
Genes are placed on KEGG's reference pathway by orthology. The organism may not use every step.
Only part of this genome's gene assignments is listed here.

Reactions:
Propanoyl-CoA <=> Propenoyl-CoA. Propanoyl-CoA + Oxygen <=> Propenoyl-CoA + Hydrogen peroxide (R12356, EC 1.3.3.6). Catalysed by acyl-CoA oxidase: OH133_38410.
Propenoyl-CoA <=> 3-Hydroxypropionyl-CoA. 3-Hydroxypropionyl-CoA <=> Propenoyl-CoA + H2O (R03045, EC 4.2.1.17). Catalysed by 3-hydroxyacyl-CoA dehydrogenase / enoyl-CoA hydratase / 3-hydroxybutyryl-CoA epimerase: OH133_03905.
beta-Alanine <=> 3-Oxopropanoate. beta-Alanine + 2-Oxoglutarate <=> 3-Oxopropanoate + L-Glutamate (R00908, EC 2.6.1.19). Catalysed by 4-aminobutyrate aminotransferase / (S)-3-amino-2-methylpropionate transaminase / 5-aminovalerate transaminase: gabT (OH133_09650).
beta-Alanine => Pantothenate. ATP + (R)-Pantoate + beta-Alanine <=> AMP + Diphosphate + Pantothenate (R02473, EC 6.3.2.1). Catalysed by pantoate--beta-alanine ligase: panC (OH133_21590).
5,6-Dihydrouracil <=> 3-Ureidopropionate. 5,6-Dihydrouracil + H2O <=> 3-Ureidopropionate (R02269, EC 3.5.2.2). Catalysed by dihydropyrimidinase: hydA (OH133_05230).
3-Aminopropanal => beta-Alanine. 3-Aminopropanal + NAD+ + H2O <=> beta-Alanine + NADH + H+ (R00904, EC 1.2.1.3). Catalysed by aldehyde dehydrogenase (NAD+): OH133_13860.
4-Aminobutyraldehyde => 4-Aminobutanoate. 4-Aminobutyraldehyde + NAD+ + H2O <=> 4-Aminobutanoate + NADH + H+ (R02549, EC 1.2.1.3). Catalysed by aldehyde dehydrogenase (NAD+): OH133_13860.

The pathway described above: beta-Alanine metabolism - Streptomyces sp. VB1
KEGG pathway stvb00410
Class: Metabolism > Metabolism of other amino acids
